Carbon fixation pathways in prokaryotes - Bacillus spizizenii TU-B-10
KEGG pathway bst00720
Organism: Bacillus spizizenii TU-B-10 (Prokaryotes > Bacteria > Bacilli > Bacillus)
Derived from the reference map by orthology, which does not show that the pathway is active here.
Class: Metabolism > Energy metabolism

Carbon fixation is an important pathway for autotrophs living in various environments. Plants and cyanobacteria fix CO2 as organic compounds using solar energy mainly by the reductive pentose phosphate cycle (also called Calvin cycle, Calvin-Benson cycle, or Calvin-Benson-Bassham cycle). There are, at least, five additional carbon fixation pathways known to exist in autotrophic bacteria and archaea, which differ in reducing compounds, energy source, and oxygen sensitivity of enzymes. (i) The reductive citric acid cycle (Arnon-Buchanan cycle) is found in microaerophiles and anaerobes, such as green sulfur bacteria. In one complete turn of this cycle, four molecules of CO2 are fixed by the enzymes that are sensitive to oxygen, resulting in the production of one molecule of oxaloacetate, which is itself an intermediate of the cycle. (ii) The reductive acetyl-CoA pathway (Wood-Ljungdahl pathway) is found in strictly anaerobic bacteria and archaea (Proteobacteria, Planctomycetes, Spirochaetes, and Euryarchaeota), some of which are methane-forming. A bifunctional enzyme, carbon monoxide dehydrogenase/acetyl-CoA synthase, catalyzes the reactions from CO2 to CO and from CO2 to a methyl group, and then to generate acetyl-CoA. (iii) The 3-hydroxypropionate bicycle is found in some green non-sulphur bacteria of the family Chloroflexaceae. In one complete turn of this bicycle, three molecules of bicarbonate are converted into one molecule of pyruvate. In addition, this bicycle provides the secondary benefit of useful intermediates for biosynthesis: acetyl-CoA, glyoxylate, and succinyl-CoA. (iv) The hydroxypropionate-hydroxybutyrate cycle is found in aerobic Crenarchaeota, Acidianus, Metallosphaera, and Sulfolobales. Some of the intermediates and the carboxylation reactions are the same as in the 3-hydroxypropionate bicycle. One complete turn of this cycle generates two molecules of acetyl-CoA, one of which is reutilized in the the cycle and the other is removed for cell material biosynthesis. (v) The dicarboxylate-hydroxybutyrate cycle was named after its intermediates: succinate (a kind of dicarboxylate) and hydroxybutyrate. This cycle has been found only in Ignicoccus hospitals, a strictly anaerobic hyperthermophilic archaea. Recent genome study suggests that this cycle may exist in Desulfurococcales (to which Ignicoccus belongs) and Thermoproteales (a taxon close to the origin of archaea). The first half of the cycle, from acetyl-CoA to succinate-CoA, corresponds to the reductive citric acid cycle and the latter half of the cycle, from succinate-CoA to two molecules of acetyl-CoA, corresponds to the hydroxypropionate-hydroxybutyrate cycle.

Phosphate acetyltransferase-acetate kinase pathway, acetyl-CoA => acetate (module M00579, complete in this genome)
(1) Acetyl-CoA <=> Acetyl phosphate. Acetyl-CoA + Orthophosphate <=> CoA + Acetyl phosphate (R00230, EC 2.3.1.8). Catalysed by phosphate acetyltransferase: pta (GYO_4152).
(2) Acetyl phosphate <=> Acetate. ATP + Acetate <=> ADP + Acetyl phosphate (R00315, EC 2.7.2.1). Catalysed by acetate kinase: ackA (GYO_3191).

Reductive citrate cycle (Arnon-Buchanan cycle) (module M00173, partly present)
(1) Acetyl-CoA => Pyruvate. Reaction R01196 or R10866. No gene is listed for this step.
(2) Pyruvate => Phosphoenolpyruvate. Reaction R00199 or R00206. No gene is listed for this step.
(3) Phosphoenolpyruvate => Oxaloacetate. Reaction R00345. No gene is listed for this step.
Alternative to steps 2-3: Pyruvate => Oxaloacetate. ATP + Pyruvate + HCO3- <=> ADP + Orthophosphate + Oxaloacetate (R00344, EC 6.4.1.1). Catalysed by pyruvate carboxylase: pyc (GYO_1828).
(4) Oxaloacetate => (S)-Malate. (S)-Malate + NAD+ <=> Oxaloacetate + NADH + H+ (R00342, EC 1.1.1.37). Catalysed by malate dehydrogenase: mdh (GYO_3164).
(5) (S)-Malate <=> Fumarate. (S)-Malate <=> Fumarate + H2O (R01082, EC 4.2.1.2). Catalysed by fumarate hydratase, class II: fumC (GYO_3609).
(6) Fumarate <=> Succinate. Quinone + Succinate <=> Hydroquinone + Fumarate (R02164, EC 1.3.5.1). Catalysed by succinate dehydrogenase flavoprotein subunit: GYO_3090; succinate dehydrogenase iron-sulfur subunit: GYO_3089; succinate dehydrogenase cytochrome b subunit: GYO_3091.
(7) Succinate => Succinyl-CoA. ATP + Succinate + CoA <=> ADP + Orthophosphate + Succinyl-CoA (R00405, EC 6.2.1.5). Catalysed by succinyl-CoA synthetase alpha subunit: GYO_1962; succinyl-CoA synthetase beta subunit: GYO_1961.
(8) Succinyl-CoA => 2-Oxoglutarate. Reaction R01197. No gene is listed for this step.
(9) 2-Oxoglutarate => Isocitrate. Isocitrate + NADP+ <=> 2-Oxoglutarate + CO2 + NADPH + H+ (R00267, EC 1.1.1.42). Catalysed by isocitrate dehydrogenase: icd (GYO_3165).
(10) Isocitrate => cis-Aconitate. Isocitrate <=> cis-Aconitate + H2O (R01900, EC 4.2.1.3). Catalysed by aconitate hydratase: acnA (GYO_2168).
(11) cis-Aconitate => Citrate. Citrate <=> cis-Aconitate + H2O (R01325, EC 4.2.1.3). Catalysed by aconitate hydratase: acnA.
(12) Citrate => (3S)-Citryl-CoA. Reaction R01322. No gene is listed for this step.
(13) (3S)-Citryl-CoA => Oxaloacetate + Acetyl-CoA. Reaction R00354. No gene is listed for this step.

Further reactions
Acetyl-CoA => Malonyl-CoA. ATP + Acetyl-CoA + HCO3- <=> ADP + Orthophosphate + Malonyl-CoA (R00742, EC 6.4.1.2). Catalysed by acetyl-CoA carboxylase, biotin carboxylase subunit: yngH (GYO_2193), accC (GYO_2694); acetyl-CoA carboxylase carboxyl transferase subunit alpha: accA (GYO_3173); acetyl-CoA carboxylase carboxyl transferase subunit beta: accD (GYO_3174); acetyl-CoA carboxylase biotin carboxyl carrier protein: yngXX (GYO_2192), accB (GYO_2695).
(S)-Methylmalonyl-CoA => (R)-Methylmalonyl-CoA. (R)-Methylmalonyl-CoA <=> (S)-Methylmalonyl-CoA (R02765, EC 5.1.99.1). Catalysed by methylmalonyl-CoA/ethylmalonyl-CoA epimerase: mce (GYO_2638).
Acetoacetyl-CoA => Acetyl-CoA. 2 Acetyl-CoA <=> CoA + Acetoacetyl-CoA (R00238, EC 2.3.1.9). Catalysed by acetyl-CoA C-acetyltransferase: GYO_1337, mmgA (GYO_2662).
10-Formyltetrahydrofolate => 5,10-Methenyltetrahydrofolate. 5,10-Methenyltetrahydrofolate + H2O <=> 10-Formyltetrahydrofolate + H+ (R01655, EC 3.5.4.9). Catalysed by methylenetetrahydrofolate dehydrogenase (NADP+) / methenyltetrahydrofolate cyclohydrolase: GYO_2691.
5,10-Methenyltetrahydrofolate => 5,10-Methylenetetrahydrofolate. 5,10-Methylenetetrahydrofolate + NADP+ <=> 5,10-Methenyltetrahydrofolate + NADPH (R01220, EC 1.5.1.5). Catalysed by methylenetetrahydrofolate dehydrogenase (NADP+) / methenyltetrahydrofolate cyclohydrolase: GYO_2691.
Acetate => Acetyl-CoA. ATP + Acetate + CoA <=> AMP + Diphosphate + Acetyl-CoA (R00235, EC 6.2.1.1). Catalysed by acetyl-CoA synthetase: GYO_3202, GYO_3216.

Compounds on the reference map, across all species
CO2; Pyruvate; Acetyl-CoA; 2-Oxoglutarate; Acetate; Oxaloacetate; Succinate; Glyoxylate; Formate; Phosphoenolpyruvate; Malonyl-CoA; Succinyl-CoA; Propanoyl-CoA; Tetrahydrofolate; Fumarate; 5,10-Methylenetetrahydrofolate; (S)-Malate; Citrate; 3-Oxopropanoate; Acetyl phosphate; Succinate semialdehyde; 10-Formyltetrahydrofolate; CO; HCO3-; Isocitrate; Acetoacetyl-CoA; cis-Aconitate; 5-Methyltetrahydrofolate; 5,10-Methenyltetrahydrofolate; (3S)-Citryl-CoA; (S)-Methylmalonyl-CoA; Crotonoyl-CoA; Propenoyl-CoA; 4-Hydroxybutanoic acid; (3S)-Citramalyl-CoA; 3-Hydroxypropanoate; (S)-3-Hydroxybutanoyl-CoA; (R)-Methylmalonyl-CoA; L-Malyl-CoA; 3-Hydroxypropionyl-CoA; L-erythro-3-Methylmalyl-CoA; 2-Methylfumaryl-CoA; 4-Hydroxybutyryl-CoA; 3-Methylfumaryl-CoA

Modules complete in this genome
Phosphate acetyltransferase-acetate kinase pathway, acetyl-CoA => acetate (M00579)

Related pathways
Carbon fixation by Calvin cycle
